Glycerophospholipid metabolism in Clostridium sp. SY8519
Subsystem of 1042156.0 (lanl/friendlyNets), a genome-scale metabolic model of Clostridium sp. SY8519. It holds 5 reactions and 5 genes.
The model file names no subsystems; reactions are grouped by the subsystem or pathway that their identifiers have in BiGG, VMH, KEGG or MetaCyc, so a group may be only a fragment of its pathway.

1. sn-Glycero-3-phosphocholine glycerophosphohydrolase (rxn00758_c0), EC 3.1.4.2, 3.1.4.46
   Glycerophosphocholine + H2O -> Choline + H+ + Glycerol-3-phosphate  (cytosol)
   Genes: BAK46585.1 or BAK46089.1 or BAK48084.1

2. sn-Glycerol-3-phosphate:NADP+ 2-oxidoreductase (rxn00612_c0), EC 1.1.1.94
   NADP + Glycerol-3-phosphate <-> NADPH + H+ + Glycerone-phosphate  (cytosol)
   Genes: BAK48071.1

3. sn-Glycerol-3-phosphate:NAD+ 2-oxidoreductase (rxn00611_c0), EC 1.1.1.8, 1.1.1.94
   NAD + Glycerol-3-phosphate <-> NADH + H+ + Glycerone-phosphate  (cytosol)
   Genes: BAK48071.1

4. CTP:sn-glycerol-3-phosphate cytidylyltransferase (rxn00621_c0), EC 2.7.7.39
   CTP + Glycerol-3-phosphate -> CDPglycerol + PPi  (cytosol)
   Genes: BAK46095.1

5. sn-Glycero-3-phosphoethanolamine glycerophosphohydrolase (rxn01073_c0), EC 3.1.4.2, 3.1.4.46
   H2O + Glycerophosphoethanolamine -> Aminoethanol + H+ + Glycerol-3-phosphate  (cytosol)
   Genes: BAK46585.1 or BAK46089.1 or BAK48084.1

Genes: BAK48071.1, BAK46585.1, BAK46089.1, BAK48084.1, BAK46095.1